Amino sugar and nucleotide sugar metabolism in Ligilactobacillus ruminis ATCC 25644
Subsystem of 525362.39 (emmamglass/ProbioticsAndWomensHealth), a genome-scale metabolic model of Ligilactobacillus ruminis ATCC 25644. It holds 14 reactions and 17 genes.
The model file names no subsystems; reactions are grouped by the subsystem or pathway that their identifiers have in BiGG, VMH, KEGG or MetaCyc, so a group may be only a fragment of its pathway.
Identifiers like poh:DPM16_05705 are KEGG genes, often of other species, which seem to stand in for this genome's matching genes.

1. Udp-4-Deoxy-4-Formamido-L-Arabinose:Undecaprenyl-Phosphate 4-Deoxy-4-Formamido-L-Arabinosyltransferase, EC 2.4.2.-, 2.7.8.30
   Undecaprenylphosphate + UDP-L-Ara4FN + H+ <=> Undecaprenyl phosphate alpha-L-Ara4FN + UDP  (cytosol)
   Genes: poh:DPM16_05705 or mbur:EQU24_06725 or dbr:Deba_2097

2. N-Acetyl-D-glucosamine-6-phosphate amidohydrolase, EC 3.5.1.25
   N-Acetyl-D-glucosamine 6-phosphate + H2O <=> Acetate + D-Glucosamine phosphate  (cytosol)
   Genes: lrm:LRC_03780

3. Phosphoglucosamine Mutase, EC 5.4.2.10
   D-Glucosamine phosphate <=> D-Glucosamine1-phosphate  (cytosol)
   Genes: lrm:LRC_15370

4. Glucosamine-1-Phosphate N-Acetyltransferase, EC 2.3.1.157
   Acetyl-CoA + D-Glucosamine1-phosphate => CoA + H+ + N-Acetyl-D-glucosamine1-phosphate  (cytosol)
   Genes: lrm:LRC_04580

5. Udp-N-Acetylglucosamine Diphosphorylase, EC 2.7.7.23
   N-Acetyl-D-glucosamine1-phosphate + UTP <=> PPi + UDP-N-acetylglucosamine  (cytosol)
   Genes: lrm:LRC_04580

6. UDP-N-acetyl-D-glucosamine 2-epimerase, EC 5.1.3.14
   UDP-N-acetylglucosamine <=> UDP-N-acetyl-D-mannosamine  (cytosol)
   Genes: lrm:LRC_06750

7. Phosphoenolpyruvate:Udp-N-Acetyl-D-Glucosamine 1-Carboxyvinyl-Transferase, EC 2.5.1.7
   UDP-N-acetylglucosamine + Phosphoenolpyruvate => UDP-N-acetylglucosamine enolpyruvate + Phosphate  (cytosol)
   Genes: lrm:LRC_13550 or lrm:LRC_04820

8. UDP-N-acetylmuramate:NADP+ oxidoreductase, EC 1.1.1.158, 1.3.1.98
   UDP-MurNAc + NADP <=> UDP-N-acetylglucosamine enolpyruvate + NADPH + H+  (cytosol)
   Genes: lrm:LRC_06710

9. UDP-N-acetylmuramate:NADP+ oxidoreductase, EC 1.1.1.158, 1.3.1.98
   UDP-MurNAc + NAD <=> NADH + H+ + UDP-N-acetylglucosamine enolpyruvate  (cytosol)
   Genes: lrm:LRC_06710

10. Udp-N-Acetylglucosamine Hydro-Lyase (Inverting; Udp-2-Acetamido-2,6-Dideoxy-Beta-L-Arabino-Hexos-4-Ulose-Forming), EC 4.2.1.115
   UDP-N-acetylglucosamine => UDP-2-acetamido-2,6-dideoxy-beta-L-arabino-4-hexulose + H2O  (cytosol)
   Genes: gah:GAH_01467

11. D-Glucosamine-6-Phosphate Aminohydrolase (Ketol Isomerizing), EC 3.5.99.6
   H2O + D-Glucosamine phosphate <=> NH3 + 6-O-phosphonato-beta-D-fructofuranose  (cytosol)
   Genes: lrm:LRC_17720

12. chitobiose N-acetylglucosaminohydrolase, EC 3.2.1.52
   Chitobiose + H2O <=> 2 N-Acetyl-beta-D-glucosamine  (cytosol)
   Genes: rmr:Rmar_0925 or lrm:LRC_01660 or pth:PTH_2281

13. N-Acetyl-D-glucosamine 6-phosphate 2-epimerase, EC 5.1.3.9
   N-Acetyl-D-glucosamine 6-phosphate <=> N-Acetylmannosamine 6-phosphate  (cytosol)
   Genes: plp:Ple7327_1752

14. rxn07474, EC 2.6.1.87, 2.6.1.92
   UDP-L-Ara4O + L-Glutamate <=> UDP-L-Ara4N + 2-Oxoglutarate  (cytosol)
   Genes: cvc:BKX93_16865